One subsystem of AGORA2 Acinetobacter pittii TG6411, a genome-scale metabolic model of Acinetobacter pittii TG6411, version 2.01: 16 reactions and 35 genes.

- 2-Hydroxy-3-oxoadipate + Carbon dioxide ⇌ 2-Oxoglutarate + glyoxylate + proton in the cytosol. 2-Hydroxy-3-oxoadipate glyoxylate-lyase (carboxylating), encoded by B801_RS0114075.
- Oxidized ferredoxin + 2 L-glutamate ⇌ 2-Oxoglutarate + Reduced ferredoxin + L-glutamine in the cytosol. glu-L[c]:ferredoxin oxidoreductase (transaminating) (EC 1.4.7.1), encoded by 1221309.3.930_5.peg.
- glyoxylate + Water + Nicotinamide adenine dinucleotide → 2 proton + Nicotinamide adenine dinucleotide - reduced + oxalate(2-) in the cytosol. Glyoxylate Oxidase, encoded by B801_RS0117775 or B801_RS0100260 or B801_RS0106855 or WP_004791594.1 or WP_017399291.1 or WP_017399051.1 or WP_017398807.1 or B801_RS0108680 or B801_RS0105870 or B801_RS0107725.
- Coenzyme A + proton + L-malate ⇌ Acetyl-CoA + glyoxylate + Water in the cytosol. Glyoxylate synthase, reversible (EC 2.3.3.9), encoded by 1221309.3.1890_45.peg.
- glyoxylate + proton + Nicotinamide adenine dinucleotide - reduced → glycolate + Nicotinamide adenine dinucleotide in the cytosol. Glycolate dehydrogenase (NAD) (EC 1.1.1.26), encoded by (B801_RS0101260 and B801_RS0101260) or B801_RS0101260.
- glyoxylate + proton + Nicotinamide adenine dinucleotide phosphate - reduced → glycolate + Nicotinamide adenine dinucleotide phosphate in the cytosol. Glycolate Dehydrogenase (NADP) (EC 1.1.1.79), encoded by B801_RS0101260 and B801_RS0101260.
- Formamide + Water → Formate + Ammonium in the cytosol. formamidase (EC 3.5.1.49), no gene assigned.
- Formate + Nicotinamide adenine dinucleotide → Carbon dioxide + Nicotinamide adenine dinucleotide - reduced in the cytosol. Formate Dehydrogenase (EC 1.2.1.2), encoded by B801_RS0106980 or B801_RS0106985.
- Carbon dioxide + glycolaldehyde → proton + 3-hydroxypyruvate in the cytosol. Glycoaldehyde:CO2 ligase (EC 4.1.1.40), encoded by B801_RS0101710 or B801_RS0110285 or WP_002121127.1 or WP_017399199.1 or WP_000043120.1 or B801_RS0106880.
- 3-hydroxypyruvate ⇌ 2-Hydroxy-3-oxopropanoate in the cytosol. hydroxypyruvate isomerase (EC 5.3.1.22), encoded by WP_017399919.1 or B801_RS0113335.
- 2-Hydroxy-3-oxopropanoate + proton + Nicotinamide adenine dinucleotide - reduced → D-glycerate + Nicotinamide adenine dinucleotide in the cytosol. tartronate semialdehyde reductase irreversible, encoded by (B801_RS0114790 or B801_RS0113340 or WP_017399920.1 or WP_017400119.1) or (B801_RS0113340 or WP_017399920.1 or B801_RS0114790 or WP_017400119.1).
- proton + L-tartrate ⇌ Carbon dioxide + D-glycerate in the cytosol. (R,R)-tartrate carboxy-lyase (D-glycerate-forming) (EC 4.1.1.73), encoded by B801_RS0112410 and B801_RS0112410.
- 2-Hydroxy-3-oxopropanoate + proton + Nicotinamide adenine dinucleotide phosphate - reduced ⇌ D-glycerate + Nicotinamide adenine dinucleotide phosphate in the cytosol. tartronate semialdehyde reductase, NADP (EC 1.1.1.60), encoded by (WP_017400119.1 or WP_017399920.1 or B801_RS0113340 or B801_RS0114790) or (WP_017400119.1 or B801_RS0114790 or B801_RS0113340 or WP_017399920.1).
- 2-phosphonatoglycolate(3-) + Water → glycolate + hydrogenphosphate in the cytosol. Phosphoglycolate Phosphatase (EC 3.1.3.18), encoded by B801_RS0105380 or B801_RS0112275 or WP_017400298.1 or WP_017398768.1 or B801_RS0115465.
- Nicotinamide adenine dinucleotide + L-tartrate ⇌ proton + Nicotinamide adenine dinucleotide - reduced + Oxaloglycolate in the cytosol. tartrate dehydrogenase (EC 1.1.1.93), encoded by (B801_RS0112410 and B801_RS0112410) or (B801_RS0112410 or WP_005803190.1).
- Nicotinamide adenine dinucleotide + meso-Tartrate ⇌ proton + Nicotinamide adenine dinucleotide - reduced + Oxaloglycolate in the cytosol. meso-Tartaric acid:NAD+ oxidoreductase (EC 1.1.1.93), encoded by (B801_RS0112410 and B801_RS0112410) or (B801_RS0112410 or WP_005803190.1).

Subsystem: Glyoxylate and dicarboxylate metabolism